Methane metabolism in Escherichia coli O104 H4 str 2011C 3493
Subsystem of AGORA2 Escherichia coli O104 H4 str 2011C 3493, a genome-scale metabolic model of Escherichia coli O104 H4 str 2011C 3493, version 2.01. It holds 5 reactions and 5 genes.

1. 6-phospho-3-hexuloisomerase (6P3HXI), EC 5.3.1.27
   D-arabino-6-Phospho-hex-3-ulose <=> D-Fructose 6-phosphate  (cytosol)
   Genes: O3K_01035 or YP_006776941.1
   MetaNetX MNXR85335

2. alpha,beta-Dihydroxyethyl-TPP:formaldehyde glycolaldehydetransferase (FALDGAT)
   alpha,beta-Dihydroxyethyl-ThDP + formaldehyde <=> glycerone + H+ + Thiamine diphosphate  (cytosol)
   Genes: YP_006780552.1

3. D-Xylulose-5-phosphate:formaldehyde glycolaldehydetransferase (X5PGAT)
   formaldehyde + D-xylulose 5-phosphate(2-) <=> glycerone + Glyceraldehyde 3-phosphate  (cytosol)
   Genes: YP_006780552.1

4. formaldehyde dehydrogenase (FALDH2), EC 1.1.1, 1.1.1.284
   hydroxymethylglutathione + NAD+ <=> S-formylglutathionate(1-) + H+ + NADH  (cytosol)
   Genes: YP_006780608.1 or O3K_19695
   MetaNetX MNXR2062

5. S-(hydroxymethyl)glutathione:NADP+ oxidoreductase (SHMGTyOX), EC 1.1.1.284
   S-(hydroxymethyl)glutathione(1-) + NADP+ <=> S-formylglutathionate(1-) + H+ + NADPH  (cytosol)
   Genes: O3K_19695 or YP_006780608.1
   MetaNetX MNXR8605

Genes: O3K_01035, YP_006776941.1, YP_006780552.1, YP_006780608.1, O3K_19695